sulfur assimilation in an organism or community that the file does not name
Subsystem of Model Exported from COBRA Toolbox (emilpaulitz/PCM), a genome-scale metabolic model of an organism or community that the file does not name. It holds 7 reactions and 7 genes.

1. APS reductase (APSR_h_EXP_1), EC 1.8.4.9
   2 Glutathione + Adenosine 5-phosphosulfate + 1.40205 prot_G00102 => Adenosine 5-monophosphate + 2 H+, proton + Sulfite + Glutathione disulfide  (chloroplast)
   Genes: ATAre_6_1G54420

2. ATP sulfurylase (ATPSL_h_EXP_1), EC 2.7.7.4
   Adenosine 5-triphosphate + H+, proton + Sulfate + 7.9064 prot_G00764 => Diphosphate, Pyrophosphate + Adenosine 5-phosphosulfate  (chloroplast)
   Genes: ATAre_6_3G31980

3. APS reductase (APSR_h_EXP_2), EC 1.8.4.9
   2 Glutathione + Adenosine 5-phosphosulfate + 1.43201 prot_G00984 => Adenosine 5-monophosphate + 2 H+, proton + Sulfite + Glutathione disulfide  (chloroplast)
   Genes: ATAre_6_4G14760

4. ATP sulfurylase (ATPSL_h_EXP_2), EC 2.7.7.4
   Adenosine 5-triphosphate + H+, proton + Sulfate + 5.73776 prot_G01196 => Diphosphate, Pyrophosphate + Adenosine 5-phosphosulfate  (chloroplast)
   Genes: ATAre_6_4G21870

5. APS reductase (APSR_h_EXP_3), EC 1.8.4.9
   2 Glutathione + Adenosine 5-phosphosulfate + 1.40258 prot_G00999 => Adenosine 5-monophosphate + 2 H+, proton + Sulfite + Glutathione disulfide  (chloroplast)
   Genes: ATAre_6_4G29040

6. ATP sulfurylase (ATPSL_h_EXP_3), EC 2.7.7.4
   Adenosine 5-triphosphate + H+, proton + Sulfate + 5.76409 prot_G01489 => Diphosphate, Pyrophosphate + Adenosine 5-phosphosulfate  (chloroplast)
   Genes: ATAre_6_5G42560

7. SO3 reductase (SO3R_h), EC 1.8.7.1
   7 H+, proton + Sulfite + 6 Reduced ferredoxin + 1.84182 prot_G01338 => 3 H2O, water + 6 Oxidized ferredoxin + Hydrosulfide  (chloroplast)
   Genes: ATAre_6_5G13410